One subsystem of KBase model GCF_001432245.1, a genome-scale metabolic model of Staphylococcus equorum: 3 reactions and 4 genes.
The model file names no subsystems; reactions are grouped by the subsystem or pathway that their identifiers have in BiGG, VMH, KEGG or MetaCyc, so a group may be only a fragment of its pathway.

reaction | equation | compartment | EC | gene rule | PMID
D-erythrose 4-phosphate:NAD+ oxidoreductase | H2O + NAD + D-Erythrose4-phosphate → NADH + 2 H+ + 4-Phosphoerythronate | cytosol | 1.2.1.72 | SE1039_RS03055 | -
O-Phospho-4-hydroxy-L-threonine phospho-lyase (adding water) | H2O + 4-(Phosphonooxy)-threonine → Phosphate + 4-Hydroxy-L-threonine | cytosol | 4.2.3.1 | SE1039_RS05720 | -
Pyridoxal 5-phosphate synthase | L-Glutamine + Glyceraldehyde3-phosphate + D-Ribulose5-phosphate → 3 H2O + Phosphate + Pyridoxal phosphate + L-Glutamate + H+ | cytosol | - | SE1039_RS01455 or SE1039_RS01450 | -

Genes: SE1039_RS03055, SE1039_RS05720, SE1039_RS01455, SE1039_RS01450

Subsystem: Vitamin B6 metabolism